One subsystem of Model Exported from COBRA Toolbox (emilpaulitz/PCM), a genome-scale metabolic model of an organism or community that the file does not name: 5 reactions and 3 genes.

reaction | equation | compartment | EC | gene rule | PMID
phytyl-diphosphate:2-carboxy-1,4-naphthoquinone phytyltransferase | [PR010401] Phytyl_diphosphate + 2-Carboxy-1,4-naphthoquinone + 0.865382 prot_Q0WUA3 => Diphosphate, Pyrophosphate + 2-Phytyl-1,4-naphthoquinone + CO2, carbon dioxide | chloroplast | 2.5.1.130 | At1g60600 | -
NADPH:demethylphylloquinone oxidoreductase | NADPH + H+, proton + 2-Phytyl-1,4-naphthoquinone + 1.78686 prot_Q8GXR9 => NADP+ + Demethylphylloquinol | chloroplast | 1.6.5.12 | At5g08740 | -
S-adenosyl-L-methionine:2-phytyl-1,4-naphthoquinol C-methyltransferase | Demethylphylloquinol + S-Adenosylmethionine + 18.3403 prot_Q3ED65 => H+, proton + Phylloquinol + Adenosylhomocysteine | chloroplast | 2.1.1.329 | At1g23360 | -
S-adenosyl-L-methionine:2-phytyl-1,4-naphthoquinol C-methyltransferase (reversible) | H+, proton + Phylloquinol + Adenosylhomocysteine + 18.3403 prot_Q3ED65 => Demethylphylloquinol + S-Adenosylmethionine | chloroplast | 2.1.1.329 | At1g23360 | -
NADPH:demethylphylloquinone oxidoreductase (reversible) | NADP+ + Demethylphylloquinol + 3.08091 prot_Q8GXR9 => NADPH + H+, proton + 2-Phytyl-1,4-naphthoquinone | chloroplast | 1.6.5.12 | At5g08740 | -

Genes: At1g23360, At5g08740, At1g60600

Subsystem: MetaCyc:phylloquinol biosynthesis